De Novo Triacylglycerol Biosynthesis TG(i-17:0/18:1(11Z)/20:4(8Z,11Z,14Z,17Z)) (SMP0085993, PW087012)

Organism: Caenorhabditis elegans
Category: Metabolite Pathway / Metabolic

Summary:
A triglyceride (TG, triacylglycerol, TAG, or triacylglyceride) is an ester derived from glycerol and three fatty acids. Triglycerides are the main constituents of body fat in humans and other animals, as well as vegetable fat (Wikipedia). De novo biosynthesis of triglycerides is also known as the phosphatidic acid pathway. All membrane-localized enzymes are coloured dark green in the image. First, dihydroxyacetone phosphate (or glycerone phosphate) from glycolysis is used by the cytoplasmic enzyme glycerol-3-phosphate dehydrogenase [NAD(+)] to synthesize sn-glycerol 3-phosphate. Second, the mitochondrial outer membrane enzyme glycerol-3-phosphate acyltransferase esterifies an acyl-group to the sn-1 position of sn-glycerol 3-phosphate to form 1-acyl-sn-glycerol 3-phosphate (lysophosphatidic acid or LPA). The next three steps are localized to the endoplasmic reticulum membrane. The enzyme 1-acyl-sn-glycerol-3-phosphate acyltransferase converts LPA into phosphatidic acid (1,2-diacyl-sn-glycerol 3-phosphate) by esterifying an acyl-group to the sn-2 position of the glycerol backbone. Next, phosphatidate phosphatase catalyzes the conversion of phosphatidic acid into diacylglycerol. Last, the enzyme diacylglycerol O-acyltransferase synthesizes triacylglycerol from diacylglycerol and a fatty acyl-CoA.

Reactions:
1. NADH + Dihydroxyacetone phosphate + Hydrogen Ion => NAD + Glycerol 3-phosphate; catalysed by Glycerol-3-phosphate dehydrogenase [NAD(+)], cytoplasmic (gpdh-2)
2. Isoheptadecanoyl-CoA + Glycerol 3-phosphate => Coenzyme A + LPA(i-17:0/0:0); catalysed by Probable glycerol-3-phosphate acyltransferase, mitochondrial (acl-6)
3. Transport: LPA(i-17:0/0:0) [Mitochondrial Outer Membrane] => LPA(i-17:0/0:0) [Endoplasmic Reticulum Membrane]
4. LPA(i-17:0/0:0) + cis-Vaccenoyl-CoA => Coenzyme A + PA(i-17:0/18:1(11Z)); catalysed by Putative 1-acyl-sn-glycerol-3-phosphate acyltransferase acl-1 (acl-1)
5. Water + PA(i-17:0/18:1(11Z)) => DG(i-17:0/18:1(11Z)/0:0) + Phosphate; catalysed by LiPIN (Mammalian lipodystrophy associated) homolog (lpin-1)
6. DG(i-17:0/18:1(11Z)/0:0) + Eicosatetraenoyl-CoA => Coenzyme A + TG(i-17:0/18:1(11Z)/20:4(8Z,11Z,14Z,17Z)); catalysed by O-acyltransferase (mboa-2)

Linked pathways:
Glycolysis via Dihydroxyacetone phosphate

Proteins:
Probable glycerol-3-phosphate dehydrogenase 2 (gpdh-2, P34517); O-acyltransferase (mboa-2, Q9NCE1); LiPIN (Mammalian lipodystrophy associated) homolog (lpin-1, Q9XXT5); Putative 1-acyl-sn-glycerol-3-phosphate acyltransferase acl-1 (acl-1, Q93841); Probable glycerol-3-phosphate acyltransferase, mitochondrial (acl-6, Q22949)

Metabolites:
Coenzyme A; DG(i-17:0/18:1(11Z)/0:0); Dihydroxyacetone phosphate; Eicosatetraenoyl-CoA; Glycerol 3-phosphate; Hydrogen Ion; Isoheptadecanoyl-CoA; LPA(i-17:0/0:0); NAD; NADH; PA(i-17:0/18:1(11Z)); Phosphate; TG(i-17:0/18:1(11Z)/20:4(8Z,11Z,14Z,17Z)); Water; cis-Vaccenoyl-CoA

References:
PMID 8944226, PMID 28978773, PMID 26121959, PMID 7906398, PMID 9851916, PMID 11171173